Taurine and hypotaurine metabolism in Yersinia enterocolitica subsp palearctica PhRBD Ye1
Subsystem of AGORA2 Yersinia enterocolitica subsp palearctica PhRBD Ye1, a genome-scale metabolic model of Yersinia enterocolitica subsp palearctica PhRBD Ye1, version 2.01. It holds 3 reactions and 5 genes.

reaction | equation | compartment | EC | gene rule | PMID
LCYSTCBOXL: 3-Sulfoalanine Carboxy-Lyase | L-cysteate(1-) + proton → Carbon dioxide + Taurine | cytosol | 4.1.1.15, 4.1.1.29 | WP_005157082.1 | -
TAUAT: L-arginine:taurine amidinotransferase | L-arginine + Taurine ⇌ Ornithine + Taurocyamine | cytosol | - | WP_005157047.1 or IOK_RS00690 or IOK_RS17340 | -
r0381: Hypotaurine:NAD+ Oxidoreductase | Water + Hypotaurine + Nicotinamide adenine dinucleotide ⇌ proton + Nicotinamide adenine dinucleotide - reduced + Taurine | cytosol | - | WP_005157379.1 | -

Genes: WP_005157082.1, WP_005157047.1, IOK_RS00690, IOK_RS17340, WP_005157379.1